One subsystem of The Consensus Genome-Scale Metabolic Model of Yeast (hongzhonglu/digital_cell_course), a genome-scale metabolic model of Saccharomyces cerevisiae S288C: 4 reactions and 1 gene.

reaction | equation | compartment | EC | gene rule | PMID
4PP-IP5 pyrophosphorylation to 4,5-PP2-IP4 | 4-diphospho-1D-myo-inositol pentakisphosphate + ATP + H+ -> 4,5-bis(diphospho)-1D-myo-inositol tetrakisphosphate + ADP | cytoplasm | 2.7.4.21 | KCS1 | 17412958
5-diphosphoinositol-1,2,3,4,6-pentakisphosphate synthase | ATP + myo-inositol hexakisphosphate -> 5-diphospho-1D-myo-inositol pentakisphosphate + ADP | cytoplasm | 2.7.4.21 | KCS1 | 11956213
6PP-IP5 pyrophosphorylation to 5,6-PP2-IP4 | 6-diphospho-1D-myo-inositol pentakisphosphate + ATP + H+ -> 5,6-bis(diphospho)-1D-myo-inositol tetrakisphosphate + ADP | cytoplasm | 2.7.4.21 | KCS1 | 17412958
diphosphoinositol-1,3,4,6-tetrakisphosphate synthase | ATP + 2 H+ + myo-inositol 1,3,4,5,6-pentakisphosphate + 2 phosphate -> 5,6-bis(diphospho)-1D-myo-inositol tetrakisphosphate + ADP + 2 H2O | cytoplasm | 2.7.4.21 | KCS1 | 11956213

Subsystem: Phosphatidylinositol signaling system